Pathway: Fatty acid metabolism - Beijerinckia indica
KEGG pathway bid01212
Organism: Beijerinckia indica (Prokaryotes > Bacteria > Alphaproteobacteria > Beijerinckia)
Projected from a reference pathway through KEGG orthologs, so not all of it need apply to this organism.
Class: Pathway map

Fatty acid biosynthesis, elongation (module M00083, complete in this genome):
(1) Acetyl-[acyl-carrier protein] + Malonyl-[acyl-carrier protein] => Acetoacetyl-[acp]. Acetyl-[acyl-carrier protein] + Malonyl-[acyl-carrier protein] <=> Acetoacetyl-[acp] + CO2 + Acyl-carrier protein (R04355, EC 2.3.1.179, 2.3.1.41). Catalysed by 3-oxoacyl-[acyl-carrier-protein] synthase I: Bind_0332; 3-oxoacyl-[acyl-carrier-protein] synthase II: Bind_2297, Bind_2560.
(2) Acetoacetyl-[acp] => (3R)-3-Hydroxybutanoyl-[acyl-carrier protein]. (3R)-3-Hydroxybutanoyl-[acyl-carrier protein] + NADP+ <=> Acetoacetyl-[acp] + NADPH + H+ (R04533, EC 1.1.1.100). Catalysed by 3-oxoacyl-[acyl-carrier protein] reductase: Bind_2299, Bind_2891.
(3) (3R)-3-Hydroxybutanoyl-[acyl-carrier protein] => But-2-enoyl-[acyl-carrier protein]. (3R)-3-Hydroxybutanoyl-[acyl-carrier protein] <=> But-2-enoyl-[acyl-carrier protein] + H2O (R04428, EC 4.2.1.59). Catalysed by 3-hydroxyacyl-[acyl-carrier protein] dehydratase / trans-2-decenoyl-[acyl-carrier protein] isomerase: Bind_0333; 3-hydroxyacyl-[acyl-carrier-protein] dehydratase: Bind_3489.
(4) But-2-enoyl-[acyl-carrier protein] => Butyryl-[acp]. Butyryl-[acp] + NAD+ <=> But-2-enoyl-[acyl-carrier protein] + NADH + H+ (R04429, EC 1.3.1.9). Catalysed by enoyl-[acyl-carrier protein] reductase I: Bind_0201, Bind_0331, Bind_1103. Alternatively: Butyryl-[acp] + NADP+ <=> But-2-enoyl-[acyl-carrier protein] + NADPH + H+ (R04430, EC 1.3.1.10). Catalysed by enoyl-[acyl-carrier protein] reductase I: Bind_0201, Bind_0331, Bind_1103.
(5) Butyryl-[acp] + Malonyl-[acyl-carrier protein] => 3-Oxohexanoyl-[acp]. Butyryl-[acp] + Malonyl-[acyl-carrier protein] <=> 3-Oxohexanoyl-[acp] + CO2 + Acyl-carrier protein (R04952, EC 2.3.1.179, 2.3.1.41). Catalysed by 3-oxoacyl-[acyl-carrier-protein] synthase I: Bind_0332; 3-oxoacyl-[acyl-carrier-protein] synthase II: Bind_2297, Bind_2560.
(6) 3-Oxohexanoyl-[acp] => (3R)-3-Hydroxyhexanoyl-[acyl-carrier protein]. (3R)-3-Hydroxyhexanoyl-[acyl-carrier protein] + NADP+ <=> 3-Oxohexanoyl-[acp] + NADPH + H+ (R04953, EC 1.1.1.100). Catalysed by 3-oxoacyl-[acyl-carrier protein] reductase: Bind_2299, Bind_2891.
(7) (3R)-3-Hydroxyhexanoyl-[acyl-carrier protein] => trans-Hex-2-enoyl-[acp]. (3R)-3-Hydroxyhexanoyl-[acyl-carrier protein] <=> trans-Hex-2-enoyl-[acp] + H2O (R04954, EC 4.2.1.59). Catalysed by 3-hydroxyacyl-[acyl-carrier protein] dehydratase / trans-2-decenoyl-[acyl-carrier protein] isomerase: Bind_0333; 3-hydroxyacyl-[acyl-carrier-protein] dehydratase: Bind_3489.
(8) trans-Hex-2-enoyl-[acp] => Hexanoyl-[acp]. Hexanoyl-[acp] + NAD+ <=> trans-Hex-2-enoyl-[acp] + NADH + H+ (R04955, EC 1.3.1.9). Catalysed by enoyl-[acyl-carrier protein] reductase I: Bind_0201, Bind_0331, Bind_1103. Alternatively: Hexanoyl-[acp] + NADP+ <=> trans-Hex-2-enoyl-[acp] + NADPH + H+ (R04956, EC 1.3.1.10). Catalysed by enoyl-[acyl-carrier protein] reductase I: Bind_0201, Bind_0331, Bind_1103.
(9) Hexanoyl-[acp] + Malonyl-[acyl-carrier protein] => 3-Oxooctanoyl-[acp]. Hexanoyl-[acp] + Malonyl-[acyl-carrier protein] <=> 3-Oxooctanoyl-[acp] + CO2 + Acyl-carrier protein (R04957, EC 2.3.1.179, 2.3.1.41). Catalysed by 3-oxoacyl-[acyl-carrier-protein] synthase I: Bind_0332; 3-oxoacyl-[acyl-carrier-protein] synthase II: Bind_2297, Bind_2560.
(10) 3-Oxooctanoyl-[acp] => (3R)-3-Hydroxyoctanoyl-[acyl-carrier protein]. (3R)-3-Hydroxyoctanoyl-[acyl-carrier protein] + NADP+ <=> 3-Oxooctanoyl-[acp] + NADPH + H+ (R04536, EC 1.1.1.100). Catalysed by 3-oxoacyl-[acyl-carrier protein] reductase: Bind_2299, Bind_2891.
(11) (3R)-3-Hydroxyoctanoyl-[acyl-carrier protein] => trans-Oct-2-enoyl-[acp]. (3R)-3-Hydroxyoctanoyl-[acyl-carrier protein] <=> trans-Oct-2-enoyl-[acp] + H2O (R04537, EC 4.2.1.59). Catalysed by 3-hydroxyacyl-[acyl-carrier protein] dehydratase / trans-2-decenoyl-[acyl-carrier protein] isomerase: Bind_0333; 3-hydroxyacyl-[acyl-carrier-protein] dehydratase: Bind_3489.
(12) trans-Oct-2-enoyl-[acp] => Octanoyl-[acp]. Octanoyl-[acp] + NAD+ <=> trans-Oct-2-enoyl-[acp] + NADH + H+ (R04958, EC 1.3.1.9). Catalysed by enoyl-[acyl-carrier protein] reductase I: Bind_0201, Bind_0331, Bind_1103. Alternatively: Octanoyl-[acp] + NADP+ <=> trans-Oct-2-enoyl-[acp] + NADPH + H+ (R04959, EC 1.3.1.10). Catalysed by enoyl-[acyl-carrier protein] reductase I: Bind_0201, Bind_0331, Bind_1103.
(13) Octanoyl-[acp] + Malonyl-[acyl-carrier protein] => 3-Oxodecanoyl-[acp]. Octanoyl-[acp] + Malonyl-[acyl-carrier protein] <=> 3-Oxodecanoyl-[acp] + CO2 + Acyl-carrier protein (R04960, EC 2.3.1.179, 2.3.1.41). Catalysed by 3-oxoacyl-[acyl-carrier-protein] synthase I: Bind_0332; 3-oxoacyl-[acyl-carrier-protein] synthase II: Bind_2297, Bind_2560.
(14) 3-Oxodecanoyl-[acp] => (3R)-3-Hydroxydecanoyl-[acyl-carrier protein]. (3R)-3-Hydroxydecanoyl-[acyl-carrier protein] + NADP+ <=> 3-Oxodecanoyl-[acp] + NADPH (R04534, EC 1.1.1.100). Catalysed by 3-oxoacyl-[acyl-carrier protein] reductase: Bind_2299, Bind_2891.
(15) (3R)-3-Hydroxydecanoyl-[acyl-carrier protein] => trans-Dec-2-enoyl-[acp]. (3R)-3-Hydroxydecanoyl-[acyl-carrier protein] <=> trans-Dec-2-enoyl-[acp] + H2O (R04535, EC 4.2.1.59). Catalysed by 3-hydroxyacyl-[acyl-carrier protein] dehydratase / trans-2-decenoyl-[acyl-carrier protein] isomerase: Bind_0333; 3-hydroxyacyl-[acyl-carrier-protein] dehydratase: Bind_3489.
(16) trans-Dec-2-enoyl-[acp] => Decanoyl-[acp]. Decanoyl-[acp] + NAD+ <=> trans-Dec-2-enoyl-[acp] + NADH + H+ (R04961, EC 1.3.1.9). Catalysed by enoyl-[acyl-carrier protein] reductase I: Bind_0201, Bind_0331, Bind_1103. Alternatively: Decanoyl-[acp] + NADP+ <=> trans-Dec-2-enoyl-[acp] + NADPH + H+ (R04962, EC 1.3.1.10). Catalysed by enoyl-[acyl-carrier protein] reductase I: Bind_0201, Bind_0331, Bind_1103.
(17) Decanoyl-[acp] + Malonyl-[acyl-carrier protein] => 3-Oxododecanoyl-[acp]. Decanoyl-[acp] + Malonyl-[acyl-carrier protein] <=> 3-Oxododecanoyl-[acp] + CO2 + Acyl-carrier protein (R04963, EC 2.3.1.179, 2.3.1.41). Catalysed by 3-oxoacyl-[acyl-carrier-protein] synthase I: Bind_0332; 3-oxoacyl-[acyl-carrier-protein] synthase II: Bind_2297, Bind_2560.
(18) 3-Oxododecanoyl-[acp] => (3R)-3-Hydroxydodecanoyl-[acyl-carrier protein]. (3R)-3-Hydroxydodecanoyl-[acyl-carrier protein] + NADP+ <=> 3-Oxododecanoyl-[acp] + NADPH + H+ (R04964, EC 1.1.1.100). Catalysed by 3-oxoacyl-[acyl-carrier protein] reductase: Bind_2299, Bind_2891.
(19) (3R)-3-Hydroxydodecanoyl-[acyl-carrier protein] => trans-Dodec-2-enoyl-[acp]. (3R)-3-Hydroxydodecanoyl-[acyl-carrier protein] <=> trans-Dodec-2-enoyl-[acp] + H2O (R04965, EC 4.2.1.59). Catalysed by 3-hydroxyacyl-[acyl-carrier protein] dehydratase / trans-2-decenoyl-[acyl-carrier protein] isomerase: Bind_0333; 3-hydroxyacyl-[acyl-carrier-protein] dehydratase: Bind_3489.
(20) trans-Dodec-2-enoyl-[acp] => Dodecanoyl-[acyl-carrier protein]. Dodecanoyl-[acyl-carrier protein] + NAD+ <=> trans-Dodec-2-enoyl-[acp] + NADH + H+ (R04724, EC 1.3.1.9). Catalysed by enoyl-[acyl-carrier protein] reductase I: Bind_0201, Bind_0331, Bind_1103. Alternatively: Dodecanoyl-[acyl-carrier protein] + NADP+ <=> trans-Dodec-2-enoyl-[acp] + NADPH + H+ (R04725, EC 1.3.1.10). Catalysed by enoyl-[acyl-carrier protein] reductase I: Bind_0201, Bind_0331, Bind_1103.
(21) Dodecanoyl-[acyl-carrier protein] + Malonyl-[acyl-carrier protein] => 3-Oxotetradecanoyl-[acp]. Dodecanoyl-[acyl-carrier protein] + Malonyl-[acyl-carrier protein] <=> 3-Oxotetradecanoyl-[acp] + CO2 + Acyl-carrier protein (R04726, EC 2.3.1.179, 2.3.1.41). Catalysed by 3-oxoacyl-[acyl-carrier-protein] synthase I: Bind_0332; 3-oxoacyl-[acyl-carrier-protein] synthase II: Bind_2297, Bind_2560.
(22) 3-Oxotetradecanoyl-[acp] => (3R)-3-Hydroxytetradecanoyl-[acyl-carrier protein]. (3R)-3-Hydroxytetradecanoyl-[acyl-carrier protein] + NADP+ <=> 3-Oxotetradecanoyl-[acp] + NADPH + H+ (R04566, EC 1.1.1.100). Catalysed by 3-oxoacyl-[acyl-carrier protein] reductase: Bind_2299, Bind_2891.
(23) (3R)-3-Hydroxytetradecanoyl-[acyl-carrier protein] => trans-Tetradec-2-enoyl-[acp]. (3R)-3-Hydroxytetradecanoyl-[acyl-carrier protein] <=> trans-Tetradec-2-enoyl-[acp] + H2O (R04568, EC 4.2.1.59). Catalysed by 3-hydroxyacyl-[acyl-carrier protein] dehydratase / trans-2-decenoyl-[acyl-carrier protein] isomerase: Bind_0333; 3-hydroxyacyl-[acyl-carrier-protein] dehydratase: Bind_3489.
(24) trans-Tetradec-2-enoyl-[acp] => Tetradecanoyl-[acp]. Tetradecanoyl-[acp] + NAD+ <=> trans-Tetradec-2-enoyl-[acp] + NADH + H+ (R04966, EC 1.3.1.9). Catalysed by enoyl-[acyl-carrier protein] reductase I: Bind_0201, Bind_0331, Bind_1103. Alternatively: Tetradecanoyl-[acp] + NADP+ <=> trans-Tetradec-2-enoyl-[acp] + NADPH + H+ (R04967, EC 1.3.1.10). Catalysed by enoyl-[acyl-carrier protein] reductase I: Bind_0201, Bind_0331, Bind_1103.
(25) Tetradecanoyl-[acp] + Malonyl-[acyl-carrier protein] => 3-Oxohexadecanoyl-[acp]. Tetradecanoyl-[acp] + Malonyl-[acyl-carrier protein] <=> 3-Oxohexadecanoyl-[acp] + CO2 + Acyl-carrier protein (R04968, EC 2.3.1.179, 2.3.1.41). Catalysed by 3-oxoacyl-[acyl-carrier-protein] synthase I: Bind_0332; 3-oxoacyl-[acyl-carrier-protein] synthase II: Bind_2297, Bind_2560.
(26) 3-Oxohexadecanoyl-[acp] => (3R)-3-Hydroxypalmitoyl-[acyl-carrier protein]. (3R)-3-Hydroxypalmitoyl-[acyl-carrier protein] + NADP+ <=> 3-Oxohexadecanoyl-[acp] + NADPH + H+ (R04543, EC 1.1.1.100). Catalysed by 3-oxoacyl-[acyl-carrier protein] reductase: Bind_2299, Bind_2891.
(27) (3R)-3-Hydroxypalmitoyl-[acyl-carrier protein] => trans-Hexadec-2-enoyl-[acp]. (3R)-3-Hydroxypalmitoyl-[acyl-carrier protein] <=> trans-Hexadec-2-enoyl-[acp] + H2O (R04544, EC 4.2.1.59). Catalysed by 3-hydroxyacyl-[acyl-carrier protein] dehydratase / trans-2-decenoyl-[acyl-carrier protein] isomerase: Bind_0333; 3-hydroxyacyl-[acyl-carrier-protein] dehydratase: Bind_3489.
(28) trans-Hexadec-2-enoyl-[acp] => Hexadecanoyl-[acp]. Hexadecanoyl-[acp] + NAD+ <=> trans-Hexadec-2-enoyl-[acp] + NADH + H+ (R04969, EC 1.3.1.9). Catalysed by enoyl-[acyl-carrier protein] reductase I: Bind_0201, Bind_0331, Bind_1103. Alternatively: Hexadecanoyl-[acp] + NADP+ <=> trans-Hexadec-2-enoyl-[acp] + NADPH + H+ (R04970, EC 1.3.1.10). Catalysed by enoyl-[acyl-carrier protein] reductase I: Bind_0201, Bind_0331, Bind_1103.

Fatty acid biosynthesis, initiation (module M00082, complete in this genome):
(1) Acetyl-CoA => Malonyl-CoA. ATP + Acetyl-CoA + HCO3- <=> ADP + Orthophosphate + Malonyl-CoA (R00742, EC 6.4.1.2). Catalysed by acetyl-CoA carboxylase, biotin carboxylase subunit: Bind_1338, Bind_3891; acetyl-CoA carboxylase carboxyl transferase subunit alpha: Bind_2918; acetyl-CoA carboxylase carboxyl transferase subunit beta: Bind_1987; acetyl-CoA carboxylase biotin carboxyl carrier protein: Bind_1339.
(2) Malonyl-CoA => Malonyl-[acyl-carrier protein]. Malonyl-CoA + Acyl-carrier protein <=> CoA + Malonyl-[acyl-carrier protein] (R01626, EC 2.3.1.39). Catalysed by [acyl-carrier-protein] S-malonyltransferase: Bind_2300.
(3) From the substrate of step 1: Acetyl-CoA => Acetyl-[acyl-carrier protein]. Reaction R01624. No gene is listed for this step.
(4) Acetyl-[acyl-carrier protein] + Malonyl-[acyl-carrier protein] => Acetoacetyl-[acp]. Reaction R04355 (Bind_0332, Bind_2297, Bind_2560), as in step 1 of module M00083.
- Alternative to steps 3-4: Acetyl-CoA + Malonyl-[acyl-carrier protein] => Acetoacetyl-[acp]. Acetyl-CoA + Malonyl-[acyl-carrier protein] <=> Acetoacetyl-[acp] + CoA + CO2 (R10707, EC 2.3.1.180). Catalysed by 3-oxoacyl-[acyl-carrier-protein] synthase III: Bind_3017, Bind_3379.

Further reactions:
- (S)-3-Hydroxyhexadecanoyl-CoA <=> 3-Oxopalmitoyl-CoA. (S)-3-Hydroxyhexadecanoyl-CoA + NAD+ <=> 3-Oxopalmitoyl-CoA + NADH + H+ (R04737, EC 1.1.1.35). Catalysed by 3-hydroxyacyl-CoA dehydrogenase: Bind_1755, Bind_3269.
- 3-Oxopalmitoyl-CoA <=> Tetradecanoyl-CoA + Acetyl-CoA. Tetradecanoyl-CoA + Acetyl-CoA <=> CoA + 3-Oxopalmitoyl-CoA (R03991, EC 2.3.1.16). Catalysed by acetyl-CoA acyltransferase: Bind_1756.
- (S)-3-Hydroxytetradecanoyl-CoA <=> 3-Oxotetradecanoyl-CoA. (S)-3-Hydroxytetradecanoyl-CoA + NAD+ <=> 3-Oxotetradecanoyl-CoA + NADH (R04739, EC 1.1.1.35). Catalysed by 3-hydroxyacyl-CoA dehydrogenase: Bind_1755, Bind_3269.
- 3-Oxotetradecanoyl-CoA <=> Lauroyl-CoA + Acetyl-CoA. Lauroyl-CoA + Acetyl-CoA <=> CoA + 3-Oxotetradecanoyl-CoA (R03858, EC 2.3.1.16). Catalysed by acetyl-CoA acyltransferase: Bind_1756.
- (S)-3-Hydroxydodecanoyl-CoA <=> 3-Oxododecanoyl-CoA. (S)-3-Hydroxydodecanoyl-CoA + NAD+ <=> 3-Oxododecanoyl-CoA + NADH + H+ (R04741, EC 1.1.1.35). Catalysed by 3-hydroxyacyl-CoA dehydrogenase: Bind_1755, Bind_3269.
- 3-Oxododecanoyl-CoA <=> Decanoyl-CoA + Acetyl-CoA. Decanoyl-CoA + Acetyl-CoA <=> CoA + 3-Oxododecanoyl-CoA (R04742, EC 2.3.1.16). Catalysed by acetyl-CoA acyltransferase: Bind_1756.
- (S)-Hydroxydecanoyl-CoA <=> 3-Oxodecanoyl-CoA. (S)-Hydroxydecanoyl-CoA + NAD+ <=> 3-Oxodecanoyl-CoA + NADH + H+ (R04743, EC 1.1.1.35). Catalysed by 3-hydroxyacyl-CoA dehydrogenase: Bind_1755, Bind_3269.
- 3-Oxodecanoyl-CoA <=> Octanoyl-CoA + Acetyl-CoA. Octanoyl-CoA + Acetyl-CoA <=> CoA + 3-Oxodecanoyl-CoA (R03778, EC 2.3.1.16). Catalysed by acetyl-CoA acyltransferase: Bind_1756.
- (S)-3-Hydroxyoctanoyl-CoA <=> 3-Oxooctanoyl-CoA. (S)-3-Hydroxyoctanoyl-CoA + NAD+ <=> 3-Oxooctanoyl-CoA + NADH + H+ (R04745, EC 1.1.1.35). Catalysed by 3-hydroxyacyl-CoA dehydrogenase: Bind_1755, Bind_3269.
- 3-Oxooctanoyl-CoA <=> Hexanoyl-CoA + Acetyl-CoA. Hexanoyl-CoA + Acetyl-CoA <=> CoA + 3-Oxooctanoyl-CoA (R04747, EC 2.3.1.16). Catalysed by acetyl-CoA acyltransferase: Bind_1756.
- (S)-Hydroxyhexanoyl-CoA <=> 3-Oxohexanoyl-CoA. (S)-Hydroxyhexanoyl-CoA + NAD+ <=> 3-Oxohexanoyl-CoA + NADH + H+ (R04748, EC 1.1.1.35). Catalysed by 3-hydroxyacyl-CoA dehydrogenase: Bind_1755, Bind_3269.
- 3-Oxohexanoyl-CoA <=> Butanoyl-CoA + Acetyl-CoA. Acetyl-CoA + Butanoyl-CoA <=> CoA + 3-Oxohexanoyl-CoA (R01177, EC 2.3.1.16, 2.3.1.9). Catalysed by acetyl-CoA C-acetyltransferase: Bind_0427, Bind_3058; acetyl-CoA acyltransferase: Bind_1756.
- (S)-3-Hydroxybutanoyl-CoA <=> Acetoacetyl-CoA. (S)-3-Hydroxybutanoyl-CoA + NAD+ <=> Acetoacetyl-CoA + NADH + H+ (R01975, EC 1.1.1.35). Catalysed by 3-hydroxyacyl-CoA dehydrogenase: Bind_1755, Bind_3269.
- Acetoacetyl-CoA <=> Acetyl-CoA. 2 Acetyl-CoA <=> CoA + Acetoacetyl-CoA (R00238, EC 2.3.1.16, 2.3.1.9). Catalysed by acetyl-CoA C-acetyltransferase: Bind_0427, Bind_3058; acetyl-CoA acyltransferase: Bind_1756.
- Hexadecanoic acid => Palmitoyl-CoA. ATP + Hexadecanoic acid + CoA <=> AMP + Palmitoyl-CoA + Diphosphate (R01280, EC 6.2.1.3). Catalysed by long-chain-fatty-acid---CoA ligase: Bind_1757, Bind_3436.
- Hexadecanoyl-[acp] => 3-Oxostearoyl-[acp]. Hexadecanoyl-[acp] + Malonyl-[acyl-carrier protein] <=> 3-Oxostearoyl-[acp] + Acyl-carrier protein + CO2 (R07762, EC 2.3.1.179, 2.3.1.41). Catalysed by 3-oxoacyl-[acyl-carrier-protein] synthase I: Bind_0332; 3-oxoacyl-[acyl-carrier-protein] synthase II: Bind_2297, Bind_2560.
- 3-Oxostearoyl-[acp] => (3R)-3-Hydroxyoctadecanoyl-[acyl-carrier protein]. 3-Oxostearoyl-[acp] + NADPH + H+ <=> (3R)-3-Hydroxyoctadecanoyl-[acyl-carrier protein] + NADP+ (R07763, EC 1.1.1.100). Catalysed by 3-oxoacyl-[acyl-carrier protein] reductase: Bind_2299, Bind_2891.
- (3R)-3-Hydroxyoctadecanoyl-[acyl-carrier protein] => (2E)-Octadecenoyl-[acp]. (3R)-3-Hydroxyoctadecanoyl-[acyl-carrier protein] <=> (2E)-Octadecenoyl-[acp] + H2O (R07764, EC 2.3.1.-, 4.2.1.-). Catalysed by 3-hydroxyacyl-[acyl-carrier-protein] dehydratase: Bind_3489.
- (2E)-Octadecenoyl-[acp] => Octadecanoyl-[acyl-carrier protein]. (2E)-Octadecenoyl-[acp] + NADH + H+ <=> Octadecanoyl-[acyl-carrier protein] + NAD+ (R07765, EC 1.3.1.9). Catalysed by enoyl-[acyl-carrier protein] reductase I: Bind_0201, Bind_0331, Bind_1103.

Modules complete in this genome:
- beta-Oxidation, acyl-CoA synthesis (M00086)
- Fatty acid biosynthesis, initiation (M00082)
- Fatty acid biosynthesis, elongation (M00083)

Related pathways:
- Citrate cycle (TCA cycle)
